A KEGG organism pathway
Organism: Prochlorococcus marinus NATL2A (Prokaryotes > Bacteria > Cyanobacteriota > Prochlorococcus)
The steps and any description are KEGG's general ones. This genome's genes are matched to them by orthology.

Interactions and regulation (reference wiring, genes placed by orthology):
PMN2A_1538 [iscS]/PMN2A_0323 [iscS] activates PMN2A_1141 [moeZR].

Genes:
PMN2A_1538: NifS-like aminotransferase class-V [K04487; EC 2.8.1.7]
PMN2A_0323: possible cysteine desulfurase (class-V aminotransferase family) [K04487; EC 2.8.1.7]
PMN2A_0858: tRNA (5-methylaminomethyl-2-thiouridylate)-methyltransferase [K00566; EC 2.8.1.13]
PMN2A_1141: rhodanese-like protein [K21147; EC 2.7.7.80, 2.7.7.-, 2.8.1.11, 2.8.1.-]
PMN2A_0841: ThiS, thiamine-biosynthesis [K03154]
PMN2A_1140: metal-dependent protease of the PAD1/JAB1 superfamily [K21140; EC 3.13.1.6]

This pathway is Sulfur relay system - Prochlorococcus marinus NATL2A.
KEGG pathway pmn04122
Class: Genetic Information Processing > Folding, sorting and degradation
